Path2Models BMID000000140389: Reactions with no subsystem (part 4 of 5)
Organism: Brucella suis VBI22
707 reactions and 479 genes.

411. MNXR21182_i
   4 H2O + 2 a peptidoglycan dimer (mycobacteria) ⇌ H(+) + a peptidoglycan with D,D cross-links (mycobacteria) + 4 D-alanine zwitterion + ω, mono-trans,octa-cis-decaprenyl diphosphate  (intracellular)
   Genes: MetaCyc_GJTI_118_MONOMER

412. MNXR21372_i, EC 2.4.1.-
   H(+) + ω, mono-trans,octa-cis-decaprenyl diphosphate + a peptidoglycan dimer (mycobacteria) ⇌ 2 N-acetylglucosamine--N-acetylmuramyl-(pentapeptide) pyrophosphoryl-decaprenol  (intracellular)
   Genes: MetaCyc_GJTI_118_MONOMER

413. MNXR21181_i
   4 H2O + 2 a peptidoglycan dimer (mycobacteria) ⇌ H(+) + a peptidoglycan with L,D cross-links (mycobacteria) + 4 D-alanine zwitterion + ω, mono-trans,octa-cis-decaprenyl diphosphate  (intracellular)

414. MNXR61525_i, EC 2.4.1.129
   undecaprenyldiphosphonato-N-acetyl-(N-acetylglucosaminyl)muramoyl-L-alanyl-gamma-D-glutamyl-L-lysyl-D-alanyl-D-alanine + peptidoglycan ⇌ peptidoglycan + Undecaprenyl diphosphate  (intracellular)

415. MNXR61806_i, EC 3.4.24.32, 3.5.1.28
   H2O + peptidoglycan ⇌ N-acetylmuramate + a peptide  (intracellular)
   Genes: MetaCyc_GJTI_924_MONOMER or MetaCyc_GJTI_1464_MONOMER

416. MNXR61756_i, EC 3.4.14.2, 3.4.14.4, 3.4.15.1, 3.4.15.4, 3.4.15.5
   H2O + oligopeptide ⇌ a peptide + dipeptide  (intracellular)
   Genes: MetaCyc_GJTI_3105_MONOMER

417. MNXR61750_i, EC 3.4.13.19
   dipeptide ⇌ 2 an L-amino acid  (intracellular)
   Genes: MetaCyc_GJTI_2881_MONOMER

418. MNXR36926_i, EC 3.4.13.9
   L-proline + an L-amino acid ⇌ a dipeptide with proline at carboxy terminal + H2O  (intracellular)
   Genes: MetaCyc_GJTI_1076_MONOMER

419. MNXR61739_i, EC 3.4.11.1, 3.4.11.14, 3.4.11.16, 3.4.11.9, 3.4.16.5, 3.4.17.1, 3.4.17.18, 3.4.17.19
   H2O + a peptide ⇌ an L-amino acid + a peptide  (intracellular)
   Genes: MetaCyc_GJTI_692_MONOMER or MetaCyc_GJTI_2191_MONOMER or MetaCyc_GJTI_2224_MONOMER or MetaCyc_GJTI_1438_MONOMER

420. MNXR61741_i, EC 3.4.11.-, 3.4.11.13, 3.4.11.22, 3.4.11.23
   H2O + protein polypeptide chain ⇌ an L-amino acid + a peptide  (intracellular)
   Genes: MetaCyc_GJTI_2191_MONOMER

421. MNXR61742_i, EC 3.4.11.15, 3.4.11.20, 3.4.11.21, 3.4.11.3, 3.4.11.6, 3.4.18.1, 3.4.21.-, 3.4.21.1, 3.4.21.10, 3.4.21.100, 3.4.21.102, 3.4.21.103, 3.4.21.106, 3.4.21.107, 3.4.21.108, 3.4.21.109, 3.4.21.112, 3.4.21.117, 3.4.21.118, 3.4.21.12, 3.4.21.19, 3.4.21.2, 3.4.21.20, 3.4.21.25, 3.4.21.26, 3.4.21.3, 3.4.21.34, 3.4.21.35, 3.4.21.36, 3.4.21.37, 3.4.21.39, 3.4.21.4, 3.4.21.48, 3.4.21.49, 3.4.21.50, 3.4.21.53, 3.4.21.57, 3.4.21.59, 3.4.21.61, 3.4.21.62, 3.4.21.63, 3.4.21.64, 3.4.21.65, 3.4.21.66, 3.4.21.67, 3.4.21.70, 3.4.21.71, 3.4.21.76, 3.4.21.78, 3.4.21.79, 3.4.21.80, 3.4.21.81, 3.4.21.82, 3.4.21.90, 3.4.21.91, 3.4.21.92, 3.4.21.93, 3.4.21.94, 3.4.21.96, 3.4.21.97, 3.4.21.99, 3.4.22.1, 3.4.22.10, 3.4.22.15, 3.4.22.16, 3.4.22.2, 3.4.22.25, 3.4.22.27, 3.4.22.3, 3.4.22.30, 3.4.22.31, 3.4.22.32, 3.4.22.33, 3.4.22.34, 3.4.22.35, 3.4.22.37, 3.4.22.38, 3.4.22.39, 3.4.22.41, 3.4.22.42, 3.4.22.43, 3.4.22.44, 3.4.22.46, 3.4.22.47, 3.4.22.48, 3.4.22.50, 3.4.22.51, 3.4.22.52, 3.4.22.6, 3.4.22.67, 3.4.22.7, 3.4.22.8, 3.4.23.1, 3.4.23.12, 3.4.23.16, 3.4.23.18, 3.4.23.19, 3.4.23.2, 3.4.23.20, 3.4.23.21, 3.4.23.22, 3.4.23.23, 3.4.23.24, 3.4.23.25, 3.4.23.26, 3.4.23.28, 3.4.23.29, 3.4.23.3, 3.4.23.30, 3.4.23.31, 3.4.23.32, 3.4.23.34, 3.4.23.40, 3.4.23.41, 3.4.23.42, 3.4.23.44, 3.4.23.47, 3.4.23.49, 3.4.23.5, 3.4.24.1, 3.4.24.11, 3.4.24.12, 3.4.24.15, 3.4.24.17, 3.4.24.18, 3.4.24.20, 3.4.24.21, 3.4.24.22, 3.4.24.23, 3.4.24.24, 3.4.24.25, 3.4.24.26, 3.4.24.27, 3.4.24.28, 3.4.24.29, 3.4.24.30, 3.4.24.31, 3.4.24.33, 3.4.24.34, 3.4.24.35, 3.4.24.36, 3.4.24.37, 3.4.24.38, 3.4.24.39, 3.4.24.40, 3.4.24.41, 3.4.24.42, 3.4.24.43, 3.4.24.44, 3.4.24.45, 3.4.24.46, 3.4.24.47, 3.4.24.48, 3.4.24.49, 3.4.24.50, 3.4.24.51, 3.4.24.52, 3.4.24.53, 3.4.24.54, 3.4.24.6, 3.4.24.60, 3.4.24.61, 3.4.24.62, 3.4.24.63, 3.4.24.65, 3.4.24.66, 3.4.24.67, 3.4.24.69, 3.4.24.72, 3.4.24.73, 3.4.24.74, 3.4.24.78, 3.4.24.81, 3.4.24.83, 3.4.24.85, 3.4.25.1, 5.3.4.1
   protein polypeptide chain ⇌ a peptide  (intracellular)
   Genes: MetaCyc_GJTI_2504_MONOMER or MetaCyc_GJTI_3119_MONOMER or MetaCyc_GJTI_613_MONOMER or MetaCyc_GJTI_1122_MONOMER or MetaCyc_GJTI_1223_MONOMER or MetaCyc_GJTI_2514_MONOMER or MetaCyc_GJTI_402_MONOMER or MetaCyc_GJTI_590_MONOMER or MetaCyc_GJTI_2193_MONOMER

422. MNXR61747_i, EC 3.4.11.5
   L-proline + a peptide ⇌ a L-prolyl peptide + H2O  (intracellular)
   Genes: MetaCyc_GJTI_320_MONOMER

423. MNXR61744_i, EC 3.4.11.18
   H2O + a protein with N-terminal methionine ⇌ L-methionine zwitterion + a peptide  (intracellular)
   Genes: MetaCyc_GJTI_1303_MONOMER

424. MNXR24120_i, EC 2.4.99.17
   2 H(+) + an epoxyqueuosine34 in tRNA + adenine + L-methionine zwitterion ⇌ a 7-aminomethyl-7-deazaguanosine34 in tRNA + S-adenosyl-L-methionine  (intracellular)
   Genes: MetaCyc_GJTI_1108_MONOMER

425. MNXR63854_i, EC 2.4.2.29
   7-ammoniomethyl-7-deazaguanine + a guanine34 in tRNA ⇌ a 7-aminomethyl-7-deazaguanosine34 in tRNA + guanine  (intracellular)
   Genes: MetaCyc_GJTI_1107_MONOMER

426. MNXR24172_i, EC 3.2.2.1
   H2O + guanosine ⇌ aldehydo-D-ribose + guanine  (intracellular)

427. MNXR62118_i, EC 2.7.1.15
   H(+) + ADP + D-ribose 5-phosphate ⇌ aldehydo-D-ribose + ATP  (intracellular)
   Genes: MetaCyc_GJTI_2233_MONOMER

428. MNXR20082_i, EC 3.2.2.7
   H2O + adenosine ⇌ adenine + aldehydo-D-ribose  (intracellular)
   Genes: MetaCyc_GJTI_2234_MONOMER

429. MNXR5507_i, EC 3.2.2.-
   H2O + cytidine ⇌ aldehydo-D-ribose + cytosine  (intracellular)

430. MNXR6175_i, EC 3.2.2.3
   H2O + uridine ⇌ uracil + aldehydo-D-ribose  (intracellular)
   Genes: MetaCyc_GJTI_2234_MONOMER

431. MNXR22786_i
   H(+) + ribose-1-arsenate + dihydrolipoate ⇌ lipoate + aldehydo-D-ribose + arsenite(1-)  (intracellular)
   Genes: MetaCyc_GJTI_1002_MONOMER

432. MNXR24255_i
   beta-D-ribose ⇌ aldehydo-D-ribose  (intracellular)

433. MNXR24376_i, EC 1.14.11.33
   H(+) + CO(2) + succinate(2-) + formaldehyde + cytosine ⇌ N3-methylcytosine + 2-oxoglutarate + dioxygen  (intracellular)
   Genes: MetaCyc_GJTI_2757_MONOMER

434. MNXR37834_i
   H2O + GDP-4-dehydro-6-deoxy-alpha-D-mannose(2-) + L-glutamate ⇌ 2 H(+) + GDP-D-perosamine + 2-oxoglutarate  (intracellular)
   Genes: MetaCyc_GJTI_526_MONOMER

435. MNXR24262_i, EC 1.1.3.-
   (R)-2-hydroxyglutarate + dioxygen ⇌ 2-oxoglutarate + hydrogen peroxide  (intracellular)
   Genes: MetaCyc_GJTI_3232_MONOMER

436. 2-oxoglutarate:oxygen oxidoreductase (decarboxylating, ethylene-forming) (MNXR9562_i), EC 1.13.12.19
   2 H(+) + 2-oxoglutarate + dioxygen ⇌ 3 CO(2) + H2O + ethene  (intracellular)

437. R09094 (MNXR55423_i)
   H(+) + formate ⇌ CO(2) + H2  (intracellular)

438. MNXR24112_i, EC 1.2.4.1
   H(+) + pyruvate + a [pyruvate dehydrogenase E2 protein] N6-lipoyl-L-lysine ⇌ CO(2) + a [pyruvate dehydrogenase E2 protein] N6-S-acetyldihydrolipoyl-L-lysine  (intracellular)
   Genes: MetaCyc_GJTI_1144_MONOMER or MetaCyc_GJTI_1145_MONOMER

439. MNXR62612_i
   Thiamine diphosphate + a [pyruvate dehydrogenase E2 protein] N6-S-acetyldihydrolipoyl-L-lysine ⇌ a [pyruvate dehydrogenase E2 protein] N6-lipoyl-L-lysine + 2-Hydroxyethyl-ThPP  (intracellular)
   Genes: MetaCyc_GJTI_1144_MONOMER or MetaCyc_GJTI_1145_MONOMER

440. R03758 (MNXR731_i), EC 1.1.1.103
   2 H(+) + L-2-amino-3-oxobutanoate ⇌ ammonioacetone + CO(2)  (intracellular)

441. MNXR20554_i, EC 1.2.4.4
   (S)-3-methyl-2-oxovalerate + an [apo BCAA dehydrogenase E2 protein] N6-lipoyl-L-lysine ⇌ [lipoamide acyltransferase] N6-S-[2-methylbutanoyl]dihydrolipoyl-L-lysine + CO(2)  (intracellular)
   Genes: MetaCyc_GJTI_2261_MONOMER or MetaCyc_GJTI_2750_MONOMER or MetaCyc_GJTI_1143_MONOMER

442. MNXR37192_i, EC 2.3.1.168
   2-methylbutanoyl-CoA + an [apo BCAA dehydrogenase E2 protein] N6-dihydrolipoyl-L-lysine ⇌ [lipoamide acyltransferase] N6-S-[2-methylbutanoyl]dihydrolipoyl-L-lysine + CoA  (intracellular)

443. MNXR9219_i, EC 2.1.1.196
   2 H(+) + S-adenosyl-L-methionine + cobalt-precorrin-7 ⇌ CO(2) + S-adenosyl-L-homocysteine + cobalt-precorrin-8x  (intracellular)

444. MNXR37818_i
   cobalt-precorrin-8x ⇌ cobyrinate  (intracellular)
   Genes: MetaCyc_GJTI_1308_MONOMER

445. MNXR63614_i, EC 6.3.5.11
   2 H2O + 2 ATP + 2 L-glutamine zwitterion + cobyrinate ⇌ 3 H(+) + 2 ADP + 2 L-glutamate + 2 phosphate + cob(II)yrinic acid a,c diamide(4-)  (intracellular)
   Genes: MetaCyc_GJTI_1317_MONOMER

446. MNXR62101_i, EC 1.16.8.1
   3 H(+) + flavin mononucleotide + 2 cob(I)yrinate a,c-diamide ⇌ FMNH2 + 2 cob(II)yrinic acid a,c diamide(4-)  (intracellular)
   Genes: MetaCyc_GJTI_3283_MONOMER

447. MNXR37935_i, EC 6.3.2.17
   a 5,10-methylene-tetrahydrofolate + ATP + L-glutamate ⇌ a 5,10-methylene-tetrahydrofolate + ADP + phosphate  (intracellular)
   Genes: MetaCyc_GJTI_2149_MONOMER

448. MNXR37110_i, EC 6.3.2.17
   ATP + an N10-formyl-tetrahydrofolate + L-glutamate ⇌ ADP + an N10-formyl-tetrahydrofolate + phosphate  (intracellular)
   Genes: MetaCyc_GJTI_2149_MONOMER

449. MNXR37108_i, EC 6.3.2.17
   a tetrahydrofolate-glutamate + ATP + L-glutamate ⇌ a tetrahydrofolate-glutamate + ADP + phosphate  (intracellular)
   Genes: MetaCyc_GJTI_2149_MONOMER

450. MNXR63001_i
   L-glutamate + N-acetylglutaminylglutamine amide ⇌ L-glutamine zwitterion + N-acetylglutaminylglutamine  (intracellular)
   Genes: MetaCyc_GJTI_1711_MONOMER

451. MNXR63000_i
   H(+) + CoA + H2O + N-acetylglutaminylglutamine ⇌ acetyl-CoA(4-) + 2 L-glutamine zwitterion  (intracellular)

452. MNXR22325_i, EC 2.3.1.16
   CoA + 3,22-dioxochol-4-en-24-oyl-CoA ⇌ acetyl-CoA(4-) + 3-oxo-23,24-bisnorchol-4-en-22-oyl-CoA  (intracellular)
   Genes: MetaCyc_GJTI_2863_MONOMER

453. MNXR62627_i, EC 2.3.1.16
   CoA + 3-oxohexanoyl-CoA ⇌ acetyl-CoA(4-) + butanoyl-CoA  (intracellular)
   Genes: MetaCyc_GJTI_2863_MONOMER

454. MNXR21332_i, EC 2.3.1.16
   CoA + 4-hydroxybenzoyl-acetyl-CoA ⇌ acetyl-CoA(4-) + 4-hydroxybenzoyl-CoA(4-)  (intracellular)
   Genes: MetaCyc_GJTI_2863_MONOMER

455. MNXR63113_i, EC 2.3.1.16
   CoA + 3-oxodecanoyl-CoA ⇌ acetyl-CoA(4-) + octanoyl-CoA(4-)  (intracellular)
   Genes: MetaCyc_GJTI_2863_MONOMER

456. MNXR61995_i, EC 2.3.1.16
   CoA + 3-oxo-fatty acyl-CoA(4-) ⇌ acetyl-CoA(4-) + a 2,3,4-saturated fatty acyl CoA  (intracellular)
   Genes: MetaCyc_GJTI_2863_MONOMER

457. MNXR63213_i, EC 2.3.1.174
   CoA + 3-oxoadipyl-CoA(5-) ⇌ acetyl-CoA(4-) + succinyl-CoA  (intracellular)
   Genes: MetaCyc_GJTI_2863_MONOMER

458. MNXR62033_i, EC 5.4.99.2
   (R)-methylmalonyl-CoA ⇌ succinyl-CoA  (intracellular)
   Genes: MetaCyc_GJTI_1206_MONOMER

459. MNXR64187_i, EC 6.2.1.5
   ADP + phosphate + succinyl-CoA ⇌ CoA + succinate(2-) + ATP  (intracellular)
   Genes: MetaCyc_GJTI_1965_MONOMER or MetaCyc_GJTI_1966_MONOMER

460. MNXR64188_i, EC 6.2.1.4
   H(+) + CoA + succinate(2-) + GTP ⇌ GDP(2-) + phosphate + succinyl-CoA  (intracellular)
   Genes: MetaCyc_GJTI_1965_MONOMER or MetaCyc_GJTI_1966_MONOMER

461. MNXR64196_i, EC 2.3.1.117
   H2O + (S)-2,3,4,5-tetrahydrodipicolinate(2-) + succinyl-CoA ⇌ CoA + L-2-succinylamino-6-oxoheptanedioate(3-)  (intracellular)
   Genes: MetaCyc_GJTI_3256_MONOMER

462. MNXR61631_i, EC 2.8.3.6
   3-oxoadipate + succinyl-CoA ⇌ 3-oxoadipyl-CoA(5-) + succinate(2-)  (intracellular)
   Genes: MetaCyc_GJTI_2864_MONOMER or MetaCyc_GJTI_2865_MONOMER

463. MNXR62144_i, EC 2.8.3.6
   succinate(2-) + 4-methyl-3-oxoadipyl-CoA ⇌ 4-methyl-3-oxoadipate + succinyl-CoA  (intracellular)
   Genes: MetaCyc_GJTI_2864_MONOMER or MetaCyc_GJTI_2865_MONOMER

464. MNXR61980_i, EC 2.3.1.46
   CoA + O-succinyl-L-homoserinate(1-) ⇌ L-homoserine zwitterion + succinyl-CoA  (intracellular)
   Genes: MetaCyc_GJTI_2711_MONOMER

465. MNXR9564_i, EC 1.14.11.34
   H(+) + N(omega)-hydroxyarginine + CO(2) + succinate(2-) ⇌ 2-oxoglutarate + dioxygen + L-argininium(1+)  (intracellular)

466. MNXR22082_i, EC 1.14.11.33
   H(+) + CO(2) + a nucleobase within DNA + succinate(2-) + formaldehyde ⇌ a methylated nucleobase within DNA + 2-oxoglutarate + dioxygen  (intracellular)
   Genes: MetaCyc_GJTI_2757_MONOMER

467. MNXR24377_i, EC 1.14.11.33
   CO(2) + adenine + succinate(2-) + acetaldehyde ⇌ 1-ethyladenine + 2-oxoglutarate + dioxygen  (intracellular)
   Genes: MetaCyc_GJTI_2757_MONOMER

468. MNXR24375_i, EC 1.14.11.33
   H(+) + CO(2) + adenine + succinate(2-) + formaldehyde ⇌ N1-methyladenine + 2-oxoglutarate + dioxygen  (intracellular)
   Genes: MetaCyc_GJTI_2757_MONOMER

469. MNXR22261_i, EC 1.4.3.19
   H(+) + 2-iminoacetate + hydrogen peroxide ⇌ glycine + dioxygen  (intracellular)

470. MNXR36124_i, EC 3.4.11.2
   S-alkyl-L-cysteine + glycine ⇌ a [Cys-Gly]-S-conjugate + H2O  (intracellular)
   Genes: MetaCyc_GJTI_619_MONOMER

471. MNXR63160_i, EC 3.4.11.2
   H2O + 4-hydroxy-2-nonenal-[Cys-Gly] conjugate ⇌ glycine + 4-hydroxy-2-nonenal-[L-Cys] conjugate  (intracellular)

472. superoxide:superoxide oxidoreductase (MNXR4893_i), EC 1.15.1.1
   2 H(+) + 2 superoxide ⇌ hydrogen peroxide + dioxygen  (intracellular)
   Genes: MetaCyc_GJTI_2929_MONOMER

473. RXN-13991
   a 7,8-dihydroxy-long-chain acyl-[acp]: + dioxygen + a reduced flavodoxin ⇌ 7-oxoheptanoyl-[acyl-carrier-protein]: + an n-alkanal + 2 H2O + an oxidized flavodoxin  (intracellular)

474. RXN-13836
   a 7-hydroxy-long-chain acyl-[acp]: + a reduced flavodoxin + dioxygen ⇌ a 7,8-dihydroxy-long-chain acyl-[acp]: + an oxidized flavodoxin + H2O  (intracellular)

475. MNXR24363_i
   H2O + dCTP(3-) + an oxidized flavodoxin ⇌ a reduced flavodoxin + CTP(3-)  (intracellular)

476. MNXR24364_i
   H2O + an oxidized flavodoxin + dUTP(3-) ⇌ UTP (3-) + a reduced flavodoxin  (intracellular)

477. MNXR24870_i, EC 2.7.7.59
   diphosphate(3-) + a uridylylated PII protein ⇌ a PII protein + UTP (3-)  (intracellular)
   Genes: MetaCyc_GJTI_145_MONOMER

478. MNXR63932_i, EC 2.7.7.41
   H(+) + a 1,2-diacylglycerol-3-phosphate + CTP(3-) ⇌ diphosphate(3-) + a CDP-2,3,4-saturated-diacylglycerol  (intracellular)
   Genes: MetaCyc_GJTI_1173_MONOMER

479. MNXR62071_i, EC 2.7.7.19
   ATP + messenger RNA ⇌ diphosphate(3-) + messenger RNA  (intracellular)
   Genes: MetaCyc_GJTI_1574_MONOMER

480. MNXR20176_i, EC 6.3.4.15
   a biotinylated [BCCP monomer] + diphosphate(3-) + AMP ⇌ a [biotin-carboxyl-carrier protein monomer] + ATP + biotin  (intracellular)
   Genes: MetaCyc_GJTI_824_MONOMER

481. Biotin:apo-[propionyl-CoA:carbon-dioxide ligase (ADP-forming)] (MNXR20056_i), EC 6.3.4.10
   diphosphate(3-) + AMP + [propionyl-CoA:carbon-dioxide ligase (ADP-forming)] ⇌ apo-[propionyl-CoA:carbon-dioxide ligase (ADP-forming)] + ATP + biotin  (intracellular)
   Genes: MetaCyc_GJTI_824_MONOMER

482. Biotin:apo[methylmalonyl-CoA:pyruvate carboxyltransferase] ligase (AMP-forming) (MNXR56456_i), EC 6.3.4.11, 6.3.4.9
   ATP + biotin + a calmodulin L-lysine ⇌ diphosphate(3-) + AMP + [3-methylcrotonoyl-CoA:carbon-dioxide ligase(ADP-forming)]  (intracellular)
   Genes: MetaCyc_GJTI_824_MONOMER

483. MNXR20058_i, EC 6.3.4.9
   diphosphate(3-) + AMP + [methylmalonyl-CoA:pyruvate carboxytransferase] ⇌ a apo-[methylmalonyl-CoA:pyruvate carboxytransferase] + ATP + biotin  (intracellular)
   Genes: MetaCyc_GJTI_824_MONOMER

484. MNXR49040_i, EC 2.8.1.6
   H(+) + biotin + 2 5'-deoxyadenosine + 2 L-methionine zwitterion + an unsulfurated sulfur acceptor ⇌ dethiobiotin(1-) + 2 S-adenosyl-L-methionine + S-sulfanyl-[acceptor]  (intracellular)
   Genes: MetaCyc_GJTI_2717_MONOMER

485. MNXR49860_i, EC 2.8.1.-
   H(+) + S-adenosyl-L-homocysteine + 5'-deoxyadenosine + L-methionine zwitterion + an unsulfurated sulfur acceptor + 2-methylthio-N-6-isopentyl adenosine-37 tRNA ⇌ 2 S-adenosyl-L-methionine + N-6-isopentyl adenosine-37 tRNA + S-sulfanyl-[acceptor]  (intracellular)
   Genes: MetaCyc_GJTI_1943_MONOMER

486. MNXR49618_i
   an L-cysteine desulfurase + S-sulfanyl-[acceptor] ⇌ an [L-cysteine desulfurase]-S-sulfanyl-L-cysteine + a sulfur acceptor  (intracellular)
   Genes: MetaCyc_GJTI_939_MONOMER

487. MNXR22265_i
   AMP + an L-cysteine desulfurase + a thiocarboxy-adenylated-[ThiS-Protein] ⇌ an [L-cysteine desulfurase]-S-sulfanyl-L-cysteine + a carboxy-adenylated-[ThiS sulfur-carrier protein]  (intracellular)

488. MNXR24160_i, EC 2.8.1.7
   L-cysteine zwitterion + an L-cysteine desulfurase ⇌ L-alanine zwitterion + an [L-cysteine desulfurase]-S-sulfanyl-L-cysteine  (intracellular)
   Genes: MetaCyc_GJTI_939_MONOMER

489. MNXR49832_i, EC 2.8.1.7
   L-cysteine zwitterion + a [ThiI sulfur-carrier protein]-L-cysteine ⇌ a [ThiI sulfur-carrier protein]-S-sulfanylcysteine + L-alanine zwitterion  (intracellular)
   Genes: MetaCyc_GJTI_939_MONOMER

490. MNXR24016_i
   a ThiI sulfur-carrier protein + AMP + a thiocarboxy-adenylated-[ThiS-Protein] ⇌ a [ThiI sulfur-carrier protein]-S-sulfanylcysteine + a carboxy-adenylated-[ThiS sulfur-carrier protein]  (intracellular)

491. MNXR62633_i, EC 2.8.1.7
   H(+) + L-cysteine zwitterion + a sulfur acceptor ⇌ L-alanine zwitterion + S-sulfanyl-[acceptor]  (intracellular)
   Genes: MetaCyc_GJTI_939_MONOMER

492. MNXR57541_i, EC 2.1.1.221
   H(+) + S-adenosyl-L-homocysteine + N1-methylguanine9 in tRNA ⇌ guanine9 in tRNA + S-adenosyl-L-methionine  (intracellular)
   Genes: MetaCyc_GJTI_1954_MONOMER

493. MNXR57540_i, EC 2.1.1.228
   H(+) + S-adenosyl-L-homocysteine + N1-methylguanine37 in tRNA ⇌ guanine37 in tRNA + S-adenosyl-L-methionine  (intracellular)
   Genes: MetaCyc_GJTI_1954_MONOMER

494. MNXR62389_i, EC 2.1.1.197
   S-adenosyl-L-homocysteine + malonyl-CoA methyl ester ⇌ S-adenosyl-L-methionine + malonyl-CoA  (intracellular)

495. MNXR1632_i, EC 2.1.1.64
   H(+) + S-adenosyl-L-homocysteine + ubiquinol-8 ⇌ S-adenosyl-L-methionine + 3-demethylubiquinol-8  (intracellular)
   Genes: MetaCyc_GJTI_1912_MONOMER

496. MNXR710_i, EC 2.1.1.163
   H(+) + S-adenosyl-L-homocysteine + menaquinol-8 ⇌ S-adenosyl-L-methionine + 2-demethylmenaquinol-8  (intracellular)
   Genes: MetaCyc_GJTI_3295_MONOMER

497. MNXR32316_i, EC 2.1.1.152
   H(+) + S-adenosyl-L-homocysteine + acetate + precorrin-6A ⇌ precorrin-5(8-) + S-adenosyl-L-methionine + H2O  (intracellular)

498. MNXR37815_i, EC 2.1.1.151
   H(+) + S-adenosyl-L-homocysteine + cobalt-precorrin-3 ⇌ S-adenosyl-L-methionine + cobalt-precorrin-2  (intracellular)
   Genes: MetaCyc_GJTI_1309_MONOMER

499. MNXR63613_i, EC 4.99.1.3
   4 H(+) + cobalt-precorrin-2 ⇌ precorrin-2(7-) + Co(2+)  (intracellular)

500. R02961 (MNXR19359_i), EC 2.1.1.72
   H(+) + DNA-6-Methyl-Amino-Purines + S-adenosyl-L-homocysteine ⇌ DNA-Adenines + S-adenosyl-L-methionine  (intracellular)
   Genes: MetaCyc_GJTI_497_MONOMER

501. MNXR57577_i, EC 4.1.99.17
   3 H(+) + 5'-deoxyadenosine + formate + L-methionine zwitterion + 4-amino-2-methyl-5-phosphonatomethylpyrimidine(2-) + carbon monoxide ⇌ S-adenosyl-L-methionine + 5-amino-1-(5-phosphonato-D-ribosyl)imidazol-3-ium  (intracellular)

502. MNXR61481_i, EC 2.1.1.113
   H(+) + S-adenosyl-L-homocysteine + a DNA-N4-methylcytosine ⇌ DNA-Cytosines + S-adenosyl-L-methionine  (intracellular)
   Genes: MetaCyc_GJTI_497_MONOMER

503. MNXR19361_i, EC 2.1.1.77
   H(+) + S-adenosyl-L-homocysteine + a protein L-β-isoaspartate α-methyl ester ⇌ S-adenosyl-L-methionine + a [protein]-L-β-isoaspartate  (intracellular)
   Genes: MetaCyc_GJTI_895_MONOMER or MetaCyc_GJTI_954_MONOMER

504. S-Adenosyl-L-methionine:unsaturated-phospholipid methyltransferase (cyclizing) (MNXR19362_i), EC 2.1.1.79
   H(+) + S-adenosyl-L-homocysteine + a phospholipid cyclopropane fatty acid ⇌ a phospholipid olefinic fatty acid + S-adenosyl-L-methionine  (intracellular)
   Genes: MetaCyc_GJTI_457_MONOMER

505. MNXR24845_i, EC 2.1.1.33
   S-adenosyl-L-homocysteine + N7-methylguanine46 in tRNA ⇌ guanine46 in tRNA + S-adenosyl-L-methionine  (intracellular)
   Genes: MetaCyc_GJTI_2204_MONOMER

506. MNXR62670_i, EC 6.2.1.3
   2 H(+) + 3-oxocholest-4-en-26-oate + CoA + ATP ⇌ diphosphate(3-) + AMP + 3-oxocholest-4-en-26-oyl-CoA  (intracellular)
   Genes: MetaCyc_GJTI_295_MONOMER

507. MNXR22341_i, EC 6.2.1.3
   diphosphate(3-) + AMP + 3-[(3aS,4S,7aS)-7a-methyl-1,5-dioxo-octahydro-1H-inden-4-yl]propanoyl-CoA ⇌ CoA + ATP + 9,17-dioxo-1,2,3,4,10,19-hexanorandrostan-5-oate  (intracellular)
   Genes: MetaCyc_GJTI_295_MONOMER

508. 2,3-dihydroxybenzoate:L-serine ligase (MNXR20335_i), EC 6.3.2.14
   3 H(+) + 6 diphosphate(3-) + 6 AMP + enterobactin ⇌ 6 ATP + 3 2,3-dihydroxybenzoate + 3 L-serine  (intracellular)
   Genes: MetaCyc_GJTI_2240_MONOMER or MetaCyc_GJTI_2243_MONOMER or MetaCyc_GJTI_2245_MONOMER

509. RXN66-484
   pristanate + CoA + ATP ⇌ pristanoyl-CoA + diphosphate(3-) + AMP  (intracellular)
   Genes: MetaCyc_GJTI_295_MONOMER

510. RXN66-480
   phytenate: C20H37O2 + ATP + CoA ⇌ phytenoyl-CoA: C41H68N7O17P3S + AMP + diphosphate(3-)  (intracellular)
   Genes: MetaCyc_GJTI_295_MONOMER

511. MNXR2010_i, EC 6.2.1.3
   diphosphate(3-) + AMP + oleoyl-CoA(4-) ⇌ CoA + ATP + oleate  (intracellular)
   Genes: MetaCyc_GJTI_295_MONOMER

512. MNXR22237_i, EC 3.1.1.1
   H2O + an all-trans-retinyl ester ⇌ oleate + all-trans-retinol  (intracellular)
   Genes: MetaCyc_GJTI_1312_MONOMER

513. MNXR22988_i, EC 6.2.1.3
   diphosphate(3-) + AMP + acyl-CoA ⇌ CoA + ATP + oleate  (intracellular)
   Genes: MetaCyc_GJTI_295_MONOMER

514. Deoxynucleoside triphosphate:DNA deoxynucleotidyltransferase (MNXR59141_i), EC 2.7.7.31, 2.7.7.49, 2.7.7.7
   2'-deoxyribonucleoside triphosphate + DNA ⇌ diphosphate(3-) + DNA  (intracellular)
   Genes: MetaCyc_GJTI_2841_MONOMER or MetaCyc_GJTI_3233_MONOMER or MetaCyc_GJTI_2_MONOMER or MetaCyc_GJTI_35_MONOMER or MetaCyc_GJTI_124_MONOMER or MetaCyc_GJTI_693_MONOMER or MetaCyc_GJTI_833_MONOMER or MetaCyc_GJTI_1006_MONOMER or MetaCyc_GJTI_2100_MONOMER or MetaCyc_GJTI_2114_MONOMER

515. MNXR36846_i, EC 3.1.11.2
   DNA ⇌ DNA + a nucleoside monophosphate  (intracellular)
   Genes: MetaCyc_GJTI_881_MONOMER or MetaCyc_GJTI_2046_MONOMER

516. MNXR37944_i, EC 3.1.13.1
   a tRNA precursor with a 5' extension and a long 3' trailer ⇌ a tRNA precursor with a 5' extension + a nucleoside monophosphate  (intracellular)
   Genes: MetaCyc_GJTI_2831_MONOMER

517. MNXR37999_i, EC 2.7.7.56
   ribonucleoside diphosphate + a tRNA precursor with a 5' extension ⇌ a tRNA precursor with a 5' extension and a short 3' extension + phosphate  (intracellular)
   Genes: MetaCyc_GJTI_174_MONOMER

518. MNXR24313_i, EC 3.1.26.12
   a polycistronic tRNA precursor ⇌ a tRNA precursor with a 5' extension and a short 3' extension + a polycistronic tRNA precursor  (intracellular)

519. MNXR37998_i, EC 3.1.13.1
   a tRNA precursor with a 5' extension and a long 3' trailer ⇌ a tRNA precursor with a 5' extension and a short 3' extension + a nucleoside monophosphate  (intracellular)
   Genes: MetaCyc_GJTI_2212_MONOMER

520. MNXR38001_i, EC 3.1.13.5
   a tRNA precursor with a 5' extension and a short 3' extension ⇌ a tRNA precursor with a 5' extension + a nucleoside monophosphate  (intracellular)
   Genes: MetaCyc_GJTI_755_MONOMER

521. MNXR24308_i, EC 3.1.26.5
   a tRNA precursor with a 5' extension ⇌ a single-stranded RNA + an uncharged tRNA  (intracellular)
   Genes: MetaCyc_GJTI_3250_MONOMER

522. MNXR19663_i, EC 3.1.26.3
   RNase III mRNA processing substrate ⇌ RNase III processing product mRNA + 2 a single-stranded RNA  (intracellular)
   Genes: MetaCyc_GJTI_664_MONOMER

523. MNXR19665_i, EC 3.1.26.5
   a tRNA precursor with a 5' extension and a short 3' extension ⇌ a single-stranded RNA + a tRNA precursor with a short 3' extension  (intracellular)
   Genes: MetaCyc_GJTI_3250_MONOMER

524. MNXR38000_i, EC 2.7.7.56
   ribonucleoside diphosphate + an uncharged tRNA ⇌ a tRNA precursor with a short 3' extension + phosphate  (intracellular)
   Genes: MetaCyc_GJTI_174_MONOMER

525. MNXR38002_i, EC 3.1.13.5
   a tRNA precursor with a short 3' extension ⇌ an uncharged tRNA + a nucleoside monophosphate  (intracellular)
   Genes: MetaCyc_GJTI_755_MONOMER

526. MNXR61640_i, EC 3.1.13.5
   a nucleoside monophosphate + polynucleotide ⇌ a tRNA precursor  (intracellular)
   Genes: MetaCyc_GJTI_755_MONOMER

527. MNXR36946_i, EC 3.6.1.19
   H2O + ribonucleoside triphosphate ⇌ H(+) + diphosphate(3-) + a nucleoside monophosphate  (intracellular)
   Genes: MetaCyc_GJTI_1081_MONOMER

528. MNXR61655_i, EC 3.1.26.4
   H2O + a RNA-DNA hybrid ⇌ DNA + a nucleoside monophosphate  (intracellular)
   Genes: MetaCyc_GJTI_392_MONOMER or MetaCyc_GJTI_483_MONOMER

529. MNXR61637_i, EC 3.1.11.6
   H2O + single-stranded DNA ⇌ a single-stranded oligodeoxyribonucleotide + a nucleoside monophosphate  (intracellular)
   Genes: MetaCyc_GJTI_2990_MONOMER or MetaCyc_GJTI_437_MONOMER

530. MNXR37948_i, EC 3.1.11.-
   DNA ⇌ a nucleoside monophosphate  (intracellular)
   Genes: MetaCyc_GJTI_2841_MONOMER

531. MNXR36914_i, EC 3.2.2.23
   DNA + 2,6-diamino-5-formamido-4-hydroxypyrimidine ⇌ a DNA containing ring-opened 7-methylguanine + H2O  (intracellular)
   Genes: MetaCyc_GJTI_2226_MONOMER

532. MNXR55353_i, EC 6.2.1.3
   diphosphate(3-) + (Z)-15-tetracosenoyl-CoA + AMP ⇌ CoA + ATP + nervonate  (intracellular)
   Genes: MetaCyc_GJTI_295_MONOMER

533. MNXR64141_i, EC 6.2.1.-
   diphosphate(3-) + AMP + a 3-methyl-branched 2,3,4-saturated fatty acyl-CoA ⇌ CoA + ATP + a 3-methyl-branched 2,3,4-saturated fatty acid  (intracellular)
   Genes: MetaCyc_GJTI_295_MONOMER

534. MNXR2015_i, EC 6.2.1.3
   diphosphate(3-) + AMP + linoleoyl-CoA(4-) ⇌ CoA + linoleate + ATP  (intracellular)
   Genes: MetaCyc_GJTI_295_MONOMER

535. RXN66-483
   a 2-methyl branched 2,3,4-saturated fatty acid: + CoA + ATP ⇌ a 2-methyl branched 2,3,4-saturated fatty acyl-CoA: + diphosphate(3-) + AMP  (intracellular)
   Genes: MetaCyc_GJTI_295_MONOMER

536. MNXR1994_i, EC 6.2.1.3
   caprate + CoA + ATP ⇌ diphosphate(3-) + AMP + decanoyl-CoA  (intracellular)
   Genes: MetaCyc_GJTI_295_MONOMER

537. MNXR62726_i, EC 6.2.1.3
   diphosphate(3-) + AMP + eicosapentaenoyl-CoA ⇌ CoA + all-cis-5,8,11,14,17-icosapentaenoate + ATP  (intracellular)
   Genes: MetaCyc_GJTI_295_MONOMER

538. MNXR55347_i, EC 6.2.1.3
   diphosphate(3-) + AMP + α-linolenoyl-CoA ⇌ CoA + ATP + alpha-linolenate  (intracellular)
   Genes: MetaCyc_GJTI_295_MONOMER

539. MNXR2041_i, EC 6.2.1.2, 6.2.1.3
   diphosphate(3-) + AMP + octanoyl-CoA(4-) ⇌ CoA + ATP + octanoate  (intracellular)
   Genes: MetaCyc_GJTI_295_MONOMER

540. MNXR20704_i, EC 1.2.1.3
   H2O + octanal + NAD(+) ⇌ 2 H(+) + NADH(2-) + octanoate  (intracellular)
   Genes: MetaCyc_GJTI_2625_MONOMER or MetaCyc_GJTI_2899_MONOMER or MetaCyc_GJTI_3135_MONOMER or MetaCyc_GJTI_3241_MONOMER or MetaCyc_GJTI_3287_MONOMER or MetaCyc_GJTI_3306_MONOMER or MetaCyc_GJTI_3390_MONOMER or MetaCyc_GJTI_3406_MONOMER or MetaCyc_GJTI_204_MONOMER or MetaCyc_GJTI_212_MONOMER or MetaCyc_GJTI_373_MONOMER

541. (S)-3-methyl-2-oxopentanoate:NAD+ 2-oxidoreductase (CoA-methylbutanoylating) (MNXR32040_i), EC 1.2.1.-, 1.2.1.25
   CoA + (S)-3-methyl-2-oxovalerate + NAD(+) ⇌ NADH(2-) + CO(2) + 2-methylbutanoyl-CoA  (intracellular)
   Genes: MetaCyc_GJTI_1958_MONOMER

542. MNXR55115_i, EC 3.5.1.6
   H(+) + H(+) + 3-ureido-isobutyrate + H2O ⇌ CO(2) + NH4(+) + (R)-3-aminoisobutyric acid zwitterion  (intracellular)

543. MNXR63219_i
   H(+) + a 2(R)-hydroperoxy fatty acid ⇌ CO(2) + H2O + fatty aldehyde  (intracellular)

544. MNXR62640_i, EC 2.5.1.3
   2 H(+) + 2-Methyl-4-amino-5-hydroxymethylpyrimidine diphosphate + 2-(2-carboxy-4-methylthiazol-5-yl)ethyl phosphate ⇌ diphosphate(3-) + CO(2) + thiamine(1+) monophosphate(2-)  (intracellular)
   Genes: MetaCyc_GJTI_216_MONOMER or MetaCyc_GJTI_1740_MONOMER

545. MNXR14612_i, EC 2.7.7.48, 2.7.7.6
   diphosphate(3-) + RNA ⇌ RNA + ribonucleoside triphosphate  (intracellular)
   Genes: MetaCyc_GJTI_1225_MONOMER or MetaCyc_GJTI_1258_MONOMER or MetaCyc_GJTI_1259_MONOMER

546. MNXR17217_i, EC 2.7.7.56, 2.7.7.8
   RNA + ribonucleoside diphosphate ⇌ RNA + phosphate  (intracellular)
   Genes: MetaCyc_GJTI_174_MONOMER or MetaCyc_GJTI_2212_MONOMER

547. MNXR61660_i, EC 3.1.27.1, 3.1.27.5
   RNA + H2O ⇌ a 3' phosphooligonucleotide + nucleoside 3'-phosphate  (intracellular)
   Genes: MetaCyc_GJTI_706_MONOMER

548. ATP:nucleoside-diphosphate phosphotransferase (MNXR8314_i), EC 2.7.4.6
   H(+) + ATP + ribonucleoside diphosphate ⇌ ribonucleoside triphosphate + ADP  (intracellular)
   Genes: MetaCyc_GJTI_697_MONOMER

549. diphosphate phosphohydrolase (MNXR4373_i), EC 3.6.1.1
   H(+) + 2 phosphate ⇌ diphosphate(3-) + H2O  (intracellular)
   Genes: MetaCyc_GJTI_2035_MONOMER